# Cardiolipin Biosynthesis CL(a-13:0/17:0/i-24:0/25:0) (SMP0302423)

Organism: Mus musculus
Category: Metabolite Pathway / Metabolic

## Summary
Cardiolipin (CL) is an important component of the inner mitochondrial membrane where it constitutes about 20% of the total lipid composition. It is essential for the optimal function of numerous enzymes that are involved in mitochondrial energy metabolism (Wikipedia). Cardiolipin biosynthesis occurs mainly in the mitochondria, but there also exists an alternative synthesis route for CDP-diacylglycerol that takes place in the endoplasmic reticulum. This second route may supplement this pathway. All membrane-localized enzymes are coloured dark green in the image. First, dihydroxyacetone phosphate (or glycerone phosphate) from glycolysis is used by the cytosolic enzyme glycerol-3-phosphate dehydrogenase [NAD(+)] to synthesize sn-glycerol 3-phosphate. Second, the mitochondrial outer membrane enzyme glycerol-3-phosphate acyltransferase esterifies an acyl-group to the sn-1 position of sn-glycerol 3-phosphate to form 1-acyl-sn-glycerol 3-phosphate (lysophosphatidic acid or LPA). Third, the enzyme 1-acyl-sn-glycerol-3-phosphate acyltransferase converts LPA into phosphatidic acid (PA or 1,2-diacyl-sn-glycerol 3-phosphate) by esterifying an acyl-group to the sn-2 position of the glycerol backbone. PA is then transferred to the inner mitochondrial membrane to continue cardiolipin synthesis. Fourth, magnesium-dependent phosphatidate cytidylyltransferase catalyzes the conversion of PA into CDP-diacylglycerol. Fifth, CDP-diacylglycerol--glycerol-3-phosphate 3-phosphatidyltransferase synthesizes phosphatidylglycerophosphate (PGP). Sixth, phosphatidylglycerophosphatase and protein-tyrosine phosphatase dephosphorylates PGP to form phosphatidylglycerol (PG). Last, cardiolipin synthase catalyzes the synthesis of cardiolipin by transferring a phosphatidyl group from a second CDP-diacylglycerol to PG. It requires a divalent metal cation cofactor.

## References
PMID 3027100, PMID 3755721, PMID 3015943, PMID 1721057, PMID 16682971, PMID 16141072